Lactobacillus manihotivorans DSM 13343 = JCM 12514 (Tjmoutinho/Lactobacillus): Streptomycin biosynthesis
Organism: Lacticaseibacillus manihotivorans DSM 13343 = JCM 12514
4 reactions and 6 genes.
The model file names no subsystems; reactions are grouped by the subsystem or pathway that their identifiers have in BiGG, VMH, KEGG or MetaCyc, so a group may be only a fragment of its pathway.

- dTDPglucose => H2O + dTDP-4-oxo-6-deoxy-D-glucose in the cytosol. dTDPglucose 4,6-hydro-lyase (EC 4.2.1.46), encoded by 1423769_._3_._peg_._1054.
- H2O + Inositol 3-phosphate => Phosphate + L-Inositol in the cytosol. 1D-myo-Inositol 3-phosphate phosphohydrolase (EC 3.1.3.25), encoded by 1423769_._3_._peg_._4468.
- ATP + Streptomycin <=> ADP + Streptomycin 6-phosphate in the cytosol. ATP:streptomycin 6-phosphotransferase (EC 2.7.1.72), encoded by 1423769_._3_._peg_._2703 or 1423769_._3_._peg_._2704.
- ATP + D-Glucose <=> ADP + H+ + D-glucose-6-phosphate in the cytosol. ATP:D-glucose 6-phosphotransferase (EC 2.7.1.1, 2.7.1.2), encoded by 1423769_._3_._peg_._118 or 1423769_._3_._peg_._119.